Lactobacillus acetotolerans strain UBA4840 (Tjmoutinho/Lactobacillus): Nicotinate and nicotinamide metabolism
Organism: Lactobacillus acetotolerans
6 reactions and 5 genes.
The model file names no subsystems; reactions are grouped by the subsystem or pathway that their identifiers have in BiGG, VMH, KEGG or MetaCyc, so a group may be only a fragment of its pathway.

1. Nicotinate-nucleotide:pyrophosphate phosphoribosyltransferase (carboxylating), EC 2.4.2.19
   H+ + PRPP + Quinolinate => CO2 + PPi + Nicotinate ribonucleotide  (cytosol)
   Genes: 1600_._18_._peg_._1110

2. ATP:nicotinamide-nucleotide adenylyltransferase, EC 2.7.7.1, 2.7.7.18
   ATP + Nicotinate ribonucleotide <=> PPi + Deamido-NAD  (cytosol)
   Genes: 1600_._18_._peg_._474 or 1600_._18_._peg_._474

3. ATP:N-ribosylnicotinamide 5'-phosphotransferase, EC 2.7.1.22
   ATP + N-Ribosylnicotinamide <=> ADP + H+ + Nicotinamide ribonucleotide  (cytosol)
   Genes: 1600_._18_._peg_._1054 or 1600_._18_._peg_._413

4. ATP:nicotinamide-nucleotide adenylyltransferase, EC 2.7.7.1, 2.7.7.18
   ATP + Nicotinamide ribonucleotide <=> NAD + PPi  (cytosol)
   Genes: 1600_._18_._peg_._474

5. ATP:NAD+ 2'-phosphotransferase, EC 2.7.1.23
   ATP + NAD <=> NADP + ADP + H+  (cytosol)
   Genes: 1600_._18_._peg_._1037

6. Nicotinate D-ribonucleotide:diphosphate phosphoribosyltransferase, EC 2.4.2.11
   PRPP + Niacin => PPi + Nicotinate ribonucleotide  (cytosol)

Genes: 1600_._18_._peg_._1110, 1600_._18_._peg_._474, 1600_._18_._peg_._1054, 1600_._18_._peg_._413, 1600_._18_._peg_._1037